One subsystem of S56_minglc_871_04-11-2021 (andreas-wagner-uzh/community-assembly-2022), a genome-scale metabolic model of an organism or community that the file does not name: 7 reactions.
The model file names no subsystems; reactions are grouped by the subsystem or pathway that their identifiers have in BiGG, VMH, KEGG or MetaCyc, so a group may be only a fragment of its pathway.

1. 5,10-Methenyltetrahydromethanopterin 10-hydrolase (decyclizing)
   H2O + 5,10-Methenyltetrahydromethanopterin ⇌ H+ + 5-Formyl-H4MPT  (cytosol)

2. Formylmethanofuran:5,6,7,8-tetrahydromethanopterin
   Formylmethanofuran + H4MPT ⇌ Methanofuran + 5-Formyl-H4MPT  (cytosol)

3. rxn03644
   D-arabino-6-Phospho-hex-3-ulose ⇌ D-fructose-6-phosphate  (cytosol)

4. D-Fructose-1,6-bisphosphate D-glyceraldehyde-3-phosphate-lyase
   Glycerone-phosphate + Glyceraldehyde3-phosphate → D-fructose-1,6-bisphosphate  (cytosol)

5. NADH:trimethylamine-N-oxide oxidoreductase
   tmao + fadh2 → H2O + FAD + tma  (cytosol)

6. Methanol:oxygen oxidereductase
   O2 + meoh → H2O2 + Formaldehyde  (cytosol)

7. rxn07847
   Formaldehyde + H4MPT → H2O + 5,10-Methylenetetrahydromethanopterin  (cytosol)

Subsystem: Methane metabolism